Betalain biosynthesis in an organism or community that the file does not name
Subsystem of Model Exported from COBRA Toolbox (emilpaulitz/PCM), a genome-scale metabolic model of an organism or community that the file does not name. It holds 5 reactions and 5 genes.

1. 3,4-dihydroxy-L-phenylalanine:oxygen 4,5-oxidoreductase (decyclizing)
   O2, oxygen + 3,4-Dihydroxy-L-phenylalanine -> 4,5-seco-Dopa  (chloroplast)
   Genes: ATTsu_0_1G60300
   Note: Imported from aragem model, gpr from Uniprot

2. 3,4-dihydroxy-L-phenylalanine:oxygen 4,5-oxidoreductase (decyclizing)
   O2, oxygen + 3,4-Dihydroxy-L-phenylalanine -> 4,5-seco-Dopa  (chloroplast)
   Genes: ATTsu_0_1G70600
   Note: Imported from aragem model, gpr from Uniprot

3. 3,4-dihydroxy-L-phenylalanine:oxygen 4,5-oxidoreductase (decyclizing)
   O2, oxygen + 3,4-Dihydroxy-L-phenylalanine -> 4,5-seco-Dopa  (chloroplast)
   Genes: ATTsu_0_3G23560
   Note: Imported from aragem model, gpr from Uniprot

4. 3,4-dihydroxy-L-phenylalanine:oxygen 4,5-oxidoreductase (decyclizing)
   O2, oxygen + 3,4-Dihydroxy-L-phenylalanine -> 4,5-seco-Dopa  (chloroplast)
   Genes: ATTsu_0_3G41300
   Note: Imported from aragem model, gpr from Uniprot

5. 3,4-dihydroxy-L-phenylalanine:oxygen 4,5-oxidoreductase (decyclizing)
   O2, oxygen + 3,4-Dihydroxy-L-phenylalanine -> 4,5-seco-Dopa  (chloroplast)
   Genes: ATTsu_0_4G40060
   Note: Imported from aragem model, gpr from Uniprot